A KEGG organism pathway
Organism: Sphingopyxis sp. OPL5 (Prokaryotes > Bacteria > Alphaproteobacteria > Sphingopyxis)
Projected from a reference pathway through KEGG orthologs, so not all of it need apply to this organism.
Only part of this genome's gene assignments is listed here.

## Reactions
- 4-Maleylacetoacetate <=> 4-Fumarylacetoacetate (R03181, EC 5.2.1.2). Catalysed by maleylacetoacetate isomerase: maiA (EEB18_017640).
- 3,4-Dihydroxyphenylethyleneglycol <=> 3,4-Dihydroxymandelaldehyde. 3,4-Dihydroxyphenylethyleneglycol + NAD+ <=> 3,4-Dihydroxymandelaldehyde + NADH + H+ (R04880, EC 1.1.1.1). Catalysed by S-(hydroxymethyl)glutathione dehydrogenase / alcohol dehydrogenase: EEB18_015400.

The pathway described above: Tyrosine metabolism - Sphingopyxis sp. OPL5
KEGG pathway spog00350
Class: Metabolism > Amino acid metabolism
